Degradation of aromatic compounds - Thermococcus pacificus
KEGG pathway tpaf01220
Organism: Thermococcus pacificus (Prokaryotes > Archaea > Methanobacteriota > Thermococcus)
Projected from a reference pathway through KEGG orthologs, so not all of it need apply to this organism.
Class: Pathway map

Microorganisms are known to be capable of degrading diverse chemical substances including man-made chemicals in the environment that are mostly aromatic compounds. This diagram illustrates combination patterns of reaction modules for biodegradation of aromatic compounds, consisting of three main types of ring dihydroxylation modules, followed by meta- or ortho-cleavage modules, together with an optional preprocessing module for converting methyl group to carboxyl group on the aromatic ring.

## Reactions
2-Hydroxymuconate <=> gamma-Oxalocrotonate (R03966, EC 5.3.2.6). Catalysed by 4-oxalocrotonate tautomerase: A3L08_08325.
2-Hydroxy-5-methyl-cis,cis-muconate <=> 2-Oxo-5-methyl-cis-muconate (R05389, EC 5.3.2.6). Catalysed by 4-oxalocrotonate tautomerase: A3L08_08325.
Phenol => 4-Hydroxybenzoate. 4-Hydroxybenzoate <=> Phenol + CO2 (R01238, EC 4.1.1.61). Catalysed by flavin prenyltransferase: A3L08_07795.
